One subsystem of Path2Models BMID000000142563, a genome-scale metabolic model of Staphylococcus warneri (strain SG1): 1 reaction and 1 gene.
The model assigns no subsystems; reactions are grouped by the KEGG pathway of their KEGG reaction, so a group may be only a fragment of its pathway. Arrows are two-way because the pipeline did not curate directions.

reaction | equation | compartment | EC | gene rule | PMID
2-Hydroxy-5-methyl-cis,cis-muconate 2-Oxo-5-methyl-cis-muconate isomerase | 2-Hydroxy-5-methyl-cis,cis-muconate <-> 5-methyl-2-oxo-3-hexene-1,6-dioate | intracellular | 5.3.2.- | A284_06820 | -

Subsystem: Xylene degradation